Path2Models BMID000000140789: Citrate cycle (TCA cycle)
Organism: Cyanothece sp. (strain ATCC 51142)
25 reactions and 19 genes.
The model assigns no subsystems; reactions are grouped by the KEGG pathway of their KEGG reaction, so a group may be only a fragment of its pathway. Arrows are two-way because the pipeline did not curate directions.

1. oxalosuccinate carboxy-lyase (2-oxoglutarate-forming) (MNXR5404_i), EC 1.1.1.41, 1.1.1.42, 4.1.1.-
   H(+) + oxalatosuccinate(3-) <=> CO(2) + 2-oxoglutarate  (intracellular)
   Genes: cce_3202

2. Isocitrate:NAD+ oxidoreductase (decarboxylating) (MNXR31728_i), EC 1.1.1.286, 1.1.1.41
   NAD(+) + isocitrate(3-) <=> NADH(2-) + CO(2) + 2-oxoglutarate  (intracellular)
   Genes: cce_3202

3. 2-oxoglutarate:ferredoxin oxidoreductase (decarboxylating) (MNXR3972_i), EC 1.2.7.3
   2 H(+) + CO(2) + 2 reduced ferredoxin + succinyl-CoA(5-) <=> CoA + 2 oxidized ferredoxin + 2-oxoglutarate  (intracellular)
   Genes: cce_0735

4. R00621 (MNXR59171_i), EC 1.2.4.2
   2 H(+) + 2-oxoglutarate + Thiamine diphosphate <=> CO(2) + 3-Carboxy-1-hydroxypropyl-ThPP  (intracellular)
   Genes: cce_0735

5. R03316 (MNXR59473_i), EC 1.2.4.2
   [Dihydrolipoyllysine-residue succinyltransferase] S-succinyldihydrolipoyllysine + Thiamine diphosphate <=> 3-Carboxy-1-hydroxypropyl-ThPP + Enzyme N6-(lipoyl)lysine  (intracellular)
   Genes: cce_0735

6. R03270 (MNXR59470_i), EC 1.2.4.1
   H(+) + [Dihydrolipoyllysine-residue acetyltransferase] S-acetyldihydrolipoyllysine + Thiamine diphosphate <=> 2-Hydroxyethyl-ThPP + Enzyme N6-(lipoyl)lysine  (intracellular)
   Genes: cce_0292 or cce_4647 or cce_0735 or cce_2750

7. pyruvate:thiamin diphosphate acetaldehydetransferase (decarboxylating) (MNXR59103_i), EC 1.2.4.1, 2.2.1.6, 4.1.1.1
   H(+) + H(+) + pyruvate + Thiamine diphosphate <=> CO(2) + 2-Hydroxyethyl-ThPP  (intracellular)
   Genes: cce_0292 or cce_4647 or cce_0628 or cce_4227 or cce_4478 or cce_0735 or cce_2750

8. ATP:oxaloacetate carboxy-lyase (transphosphorylating;phosphoenolpyruvate-forming) (MNXR4383_i), EC 4.1.1.49
   CO(2) + ADP + phosphoenolpyruvate <=> ATP + oxaloacetate  (intracellular)
   Genes: cce_0508 or cce_3822

9. acetyl-CoA:oxaloacetate C-acetyltransferase (thioester-hydrolysing) (MNXR1298_i), EC 2.3.3.1, 2.3.3.3, 4.1.3.7
   H2O + acetyl-CoA(4-) + oxaloacetate <=> H(+) + CoA + citrate  (intracellular)
   Genes: cce_1900

10. citrate hydro-lyase (cis-aconitate-forming) (MNXR443_i), EC 4.2.1.3, 4.2.1.4
   H2O + cis-aconitate(3-) <=> citrate  (intracellular)
   Genes: cce_3280

11. acetyl-CoA:oxaloacetate C-acetyltransferase [(pro-S)-carboxymethyl-forming, ADP-phosphorylating] (MNXR389_i), EC 2.3.3.8, 4.1.3.6
   CoA + citrate + ATP <=> acetyl-CoA(4-) + oxaloacetate + ADP + phosphate  (intracellular)
   Genes: cce_1900

12. acetyl-CoA:enzyme N6-(dihydrolipoyl)lysine S-acetyltransferase (MNXR15075_i), EC 2.3.1.12
   dihydrolipoylprotein + acetyl-CoA(4-) <=> CoA + [Dihydrolipoyllysine-residue acetyltransferase] S-acetyldihydrolipoyllysine  (intracellular)
   Genes: cce_2750 or cce_0292 or cce_0735 or cce_4647

13. pyruvate:ferredoxin 2-oxidoreductase (CoA-acetylating) (MNXR56605_i), EC 1.2.7.-, 1.2.7.1
   H(+) + CO(2) + reduced ferredoxin + acetyl-CoA(4-) <=> CoA + oxidized ferredoxin + pyruvate  (intracellular)
   Genes: cce_0292 or cce_0735 or cce_2750 or cce_4647 or cce_0953

14. (S)-malate:NAD+ oxidoreductase (MNXR3464_i), EC 1.1.1.299, 1.1.1.37, 1.1.1.38
   H(+) + NADH(2-) + oxaloacetate <=> NAD(+) + (S)-malate  (intracellular)
   Genes: cce_1850

15. (S)-malate hydro-lyase (fumarate-forming) (MNXR2338_i), EC 4.2.1.2
   H2O + fumarate(2-) <=> (S)-malate  (intracellular)
   Genes: cce_0396

16. enzyme N6-(dihydrolipoyl)lysine:NAD+ oxidoreductase (MNXR60456_i), EC 1.8.1.4
   H(+) + NADH(2-) + Enzyme N6-(lipoyl)lysine <=> dihydrolipoylprotein + NAD(+)  (intracellular)
   Genes: cce_0735 or cce_0292 or cce_2750 or cce_4647

17. succinyl-CoA:enzyme N6-(dihydrolipoyl)lysine S-succinyltransferase (MNXR15076_i), EC 2.3.1.61
   dihydrolipoylprotein + succinyl-CoA(5-) <=> CoA + [Dihydrolipoyllysine-residue succinyltransferase] S-succinyldihydrolipoyllysine  (intracellular)
   Genes: cce_0735

18. GTP:oxaloacetate carboxy-lyase (adding GTP;phosphoenolpyruvate-forming) (MNXR55831_i), EC 4.1.1.32
   H(+) + oxaloacetate + GTP <=> CO(2) + GDP(2-) + phosphoenolpyruvate  (intracellular)
   Genes: cce_0508 or cce_3822

19. ITP:oxaloacetate carboxy-lyase (adding ITP; phosphoenolpyruvate-forming) (MNXR57656_i), EC 4.1.1.32, 4.1.1.49
   H(+) + CO(2) + phosphoenolpyruvate + IDP <=> ITP(3-) + oxaloacetate  (intracellular)
   Genes: cce_0508 or cce_3822

20. Succinate:CoA ligase (IDP-forming) (MNXR59181_i), EC 6.2.1.4
   H(+) + phosphate + IDP + succinyl-CoA(5-) <=> CoA + succinate(2-) + ITP(3-)  (intracellular)
   Genes: cce_2357 or cce_2358

21. Succinate:CoA ligase (ADP-forming) (MNXR4958_i), EC 6.2.1.4, 6.2.1.5
   ADP + phosphate + succinyl-CoA(5-) <=> CoA + succinate(2-) + ATP  (intracellular)
   Genes: cce_2357 or cce_2358

22. Succinate:CoA ligase (GDP-forming) (MNXR55927_i), EC 6.2.1.4
   H(+) + CoA + succinate(2-) + GTP <=> GDP(2-) + phosphate + succinyl-CoA(5-)  (intracellular)
   Genes: cce_2357 or cce_2358

23. Succinate:ubiquinone oxidoreductase (MNXR35686_i), EC 1.3.5.1
   succinate(2-) + Ubiquinone <=> Ubiquinol + fumarate(2-)  (intracellular)
   Genes: cce_0663 or cce_3244

24. Isocitrate:NADP+ oxidoreductase (MNXR35657_i), EC 1.1.1.42
   H(+) + oxalatosuccinate(3-) + NADPH <=> NADP(+) + isocitrate(3-)  (intracellular)
   Genes: cce_3202

25. isocitrate hydro-lyase (cis-aconitate-forming) (MNXR30609_i), EC 4.2.1.3
   H2O + cis-aconitate(3-) <=> isocitrate(3-)  (intracellular)
   Genes: cce_3280

Genes: cce_0292, cce_4647, cce_0628, cce_4227, cce_4478, cce_0735, cce_2750, cce_0508, cce_3822, cce_2357, cce_2358, cce_3202, cce_0396, cce_3280, cce_1900, cce_1850, cce_0953, cce_0663, cce_3244